Anaerostipes caccae DSM 14662 (cgj-tang/MAMBO_MCMC_run): Porphyrin and chlorophyll metabolism
Organism: Anaerostipes caccae L1-92
6 reactions and 6 genes.
The model file names no subsystems; reactions are grouped by the subsystem or pathway that their identifiers have in BiGG, VMH, KEGG or MetaCyc, so a group may be only a fragment of its pathway.

1. cob(I)yrinic acid a,c-diamide adenosyltransferase, EC 2.5.1.17
   ATP + Cob(I)yrinate a,c diamide + H+ -> Adenosyl cobyrinate diamide + triphosphate(5-)  (cytosol)
   Genes: 0000000.0.peg.162 [g190]

2. precorrin-3B C17-methyltransferase, EC 2.1.1.131
   S-Adenosyl-L-methionine + Precorrin 3B -> S-Adenosyl-L-homocysteine + 3 H+ + Precorrin 4  (cytosol)
   Genes: 0000000.0.peg.1564 [g217]

3. precorrin-4 C11-methyltransferase, EC 2.1.1.133
   S-Adenosyl-L-methionine + Precorrin 4 -> S-Adenosyl-L-homocysteine + H+ + Precorrin 5  (cytosol)
   Genes: 0000000.0.peg.1566 [g218]

4. precorrin-2 C20-methyltransferase, EC 2.1.1.130
   S-Adenosyl-L-methionine + dihydrosirohydrochlorin -> S-Adenosyl-L-homocysteine + H+ + Precorrin 3 A  (cytosol)
   Genes: 0000000.0.peg.1567 [g216]

5. precorrin-6A reductase, EC 1.3.1.54
   H+ + NADPH + Precorrin 6A -> NADP+ + Precorrin 6B  (cytosol)
   Genes: 0000000.0.peg.1563 [g221]

6. Hydrogenobyrinate  <=> Hydrogenobyrinate a,c diamide, EC 6.3.5.9, 6.3.5.11
   2 ATP + 2 L-glutamine + H2O + Hydrogenobyrinate -> 2 ADP + 2 L-glutamate(1-) + H+ + Hydrogenobyrinate a,c diamide + Diphosphate  (cytosol)
   Genes: 0000000.0.peg.1562 [g229]

Genes: 0000000.0.peg.162, 0000000.0.peg.1566, 0000000.0.peg.1564, 0000000.0.peg.1567, 0000000.0.peg.1563, 0000000.0.peg.1562